Gut microbiome atlas model msp_0041: Drug metabolism - cytochrome P450
Organism: Prevotella copri 1 (metagenomic species pangenome msp_0041)
4 reactions.
The model file names no subsystems; reactions are grouped by the subsystem or pathway that their identifiers have in BiGG, VMH, KEGG or MetaCyc, so a group may be only a fragment of its pathway.

reaction | equation | compartment | EC | gene rule | PMID
aldophosphamide:glutathione R-transferase | GSH + Aldophosphamide <-> H2O + 4-Glutathionyl cyclophosphamide | cytosol | 2.5.1.18 | - | -
alcophosphamide:NAD+ oxidoreductase | NADH + H+ + Aldophosphamide <-> NAD + Alcophosphamide | cytosol | 1.1.1.1 | - | -
2-phenyl-1,3-propanediol monocarbamate:NAD+ oxidoreductase | NADH + H+ + 3-Carbamoyl-2-phenylpropionaldehyde -> NAD + 2-Phenyl-1,3-propanediol monocarbamate | cytosol | 1.1.1.1 | - | -
4-hydroxy-5-phenyltetrahydro-1,3-oxazin-2-one:NAD+ oxidoreductase | NADH + H+ + 5-Phenyl-1,3-oxazinane-2,4-dione -> NAD + 4-Hydroxy-5-phenyltetrahydro-1,3-oxazin-2-one | cytosol | 1.1.1.1 | - | -